654.213 (emmamglass/ProbioticsAndWomensHealth): Selenocompound metabolism
Organism: Aeromonas veronii
9 reactions and 28 genes.
The model file names no subsystems; reactions are grouped by the subsystem or pathway that their identifiers have in BiGG, VMH, KEGG or MetaCyc, so a group may be only a fragment of its pathway.
Identifiers like nwi:Nwi_2764 are KEGG genes, often of other species, which seem to stand in for this genome's matching genes.

reaction | equation | compartment | EC | gene rule | PMID
ATP:selenate adenylyltransferase | Selenate + ATP <-> PPi + Adenylylselenate | cytosol | 2.7.7.4 | nwi:Nwi_2764 or avr:B565_0635 or bbt:BBta_6984 or sno:Snov_3279 or rop:ROP_09870 or avr:B565_0634 or ncb:C0V82_24725 or alus:STSP2_00020 | -
Hydrogen selenide:NADP+ oxidoreductase | Selenite + 3 NADPH + 4 H+ <-> Selenide + 3 H2O + 3 NADP | cytosol | 1.8.1.-, 1.8.1.9 | mrh:MycrhN_4150 or talb:FTW19_12730 or chy:CHY_0560 or miz:BAB75_14825 or ccun:CCUN_1331 or avo:AMS64_11155 or pto:PTO0734 | -
Selenide,Water Dikinase | H2O + ATP + Selenide <-> Phosphate + AMP + H+ + Selenophosphate | cytosol | 2.7.9.3 | spiu:SPICUR_01395 or avo:AMS64_09160 | -
Selenocysteine synthase | Selenophosphate + L-Seryl-tRNA(Sec) <-> L-Selenocysteinyl-tRNA(Sec) + Phosphate + 2 H+ | cytosol | 2.9.1.1 | avo:AMS64_02860 or avo:AMS64_10285 | -
methaneselenol:NADP+ oxidoreductase | Methylselenic acid + 2 NADPH + 3 H+ <-> Methaneselenol + 2 H2O + 2 NADP | cytosol | 1.8.1.9 | mrh:MycrhN_4150 or talb:FTW19_12730 or chy:CHY_0560 or miz:BAB75_14825 or ccun:CCUN_1331 or avo:AMS64_11155 or pto:PTO0734 | -
Selenomethionine methanethiol-lyase (deaminating) | Selenomethionine + H2O <-> Methaneselenol + NH3 + 2-Oxobutyrate | cytosol | 4.4.1.1, 4.4.1.11 | cbi:CLJ_B0032 or avo:AMS64_08050 | -
O-phosphorylhomoserine phosphate-lyase (adding selenocysteine) | Selenocysteine + O-Phosphorylhomoserine <-> Phosphate + Selenocystathionine | cytosol | 2.5.1.48 | avr:B565_3569 | -
Selenocystathionine L-homocysteine-lyase (deaminating) | Selenocystathionine + H2O <-> NH3 + Pyruvate + Selenohomocysteine | cytosol | 4.4.1.8 | avo:AMS64_06900 or fno:Fnod_0217 or avr:B565_1179 | -
5-methyltetrahydropteroyltri-L-glutamate:L-selenohomocysteine Se-methyltransferase | 5-Methyltetrahydropteroyltri-L-glutamate + Selenohomocysteine <-> Tetrahydropteroyltri-L-glutamate + Selenomethionine | cytosol | 2.1.1.13, 2.1.1.14 | daa:AKL17_2636 or avr:B565_3632 or avo:AMS64_08100 | -

Genes: nwi:Nwi_2764, avr:B565_0635, bbt:BBta_6984, sno:Snov_3279, rop:ROP_09870, avr:B565_0634, ncb:C0V82_24725, alus:STSP2_00020, avo:AMS64_06900, fno:Fnod_0217, avr:B565_1179, avo:AMS64_02860, avo:AMS64_10285, mrh:MycrhN_4150, talb:FTW19_12730, chy:CHY_0560, miz:BAB75_14825, ccun:CCUN_1331, avo:AMS64_11155, pto:PTO0734, spiu:SPICUR_01395, avo:AMS64_09160, avr:B565_3569, cbi:CLJ_B0032, avo:AMS64_08050, daa:AKL17_2636, avr:B565_3632, avo:AMS64_08100